A KEGG organism pathway
Organism: Xanthomonas oryzae pv. oryzae MAFF 311018 (Prokaryotes > Bacteria > other Gammaproteobacteria > Xanthomonas)
Derived from the reference map by orthology, which does not show that the pathway is active here.

## Reactions
trans-Cinnamate => cis-3-(3-Carboxyethenyl)-3,5-cyclohexadiene-1,2-diol. trans-Cinnamate + Oxygen + NADH + H+ <=> cis-3-(3-Carboxyethenyl)-3,5-cyclohexadiene-1,2-diol + NAD+ (R06783, EC 1.14.12.19). Catalysed by 3-phenylpropionate/trans-cinnamate dioxygenase ferredoxin component: XOO1283.
2-Oxo-2,3-dihydrofuran-5-acetate => 3-Oxoadipate. 2-Oxo-2,3-dihydrofuran-5-acetate + H2O <=> 3-Oxoadipate (R02991, EC 3.1.1.24). Catalysed by 3-oxoadipate enol-lactonase: XOO0452.
3,4-Dihydroxybenzoate => 3-Carboxy-cis,cis-muconate. 3,4-Dihydroxybenzoate + Oxygen <=> 3-Carboxy-cis,cis-muconate (R01631, EC 1.13.11.3). Catalysed by protocatechuate 3,4-dioxygenase, alpha subunit: XOO0449; protocatechuate 3,4-dioxygenase, beta subunit: XOO0448.
3-Carboxy-cis,cis-muconate => 2-Carboxy-2,5-dihydro-5-oxofuran-2-acetate. 2-Carboxy-2,5-dihydro-5-oxofuran-2-acetate <=> 3-Carboxy-cis,cis-muconate (R03307, EC 5.5.1.2). Catalysed by 3-carboxy-cis,cis-muconate cycloisomerase: XOO0451.
2-Carboxy-2,5-dihydro-5-oxofuran-2-acetate => 2-Oxo-2,3-dihydrofuran-5-acetate. 2-Carboxy-2,5-dihydro-5-oxofuran-2-acetate <=> 2-Oxo-2,3-dihydrofuran-5-acetate + CO2 (R03470, EC 4.1.1.44). Catalysed by 4-carboxymuconolactone decarboxylase: XOO0453.
epsilon-Caprolactone => 6-Hydroxyhexanoic acid. epsilon-Caprolactone + H2O <=> 6-Hydroxyhexanoic acid (R03751, EC 3.1.1.17). Catalysed by gluconolactonase: XOO4033.
Phenylpropanoate => cis-3-(Carboxy-ethyl)-3,5-cyclo-hexadiene-1,2-diol. Phenylpropanoate + Oxygen + NADH + H+ <=> cis-3-(Carboxy-ethyl)-3,5-cyclo-hexadiene-1,2-diol + NAD+ (R06782, EC 1.14.12.19). Catalysed by 3-phenylpropionate/trans-cinnamate dioxygenase ferredoxin component: XOO1283.
1-Hydroxymethylnaphthalene => 1-Naphthaldehyde. 1-Hydroxymethylnaphthalene + NAD+ <=> 1-Naphthaldehyde + NADH + H+ (R06917, EC 1.1.1.1). Catalysed by S-(hydroxymethyl)glutathione dehydrogenase / alcohol dehydrogenase: XOO3647.
(2-Naphthyl)methanol => 2-Naphthaldehyde. (2-Naphthyl)methanol + NAD+ <=> 2-Naphthaldehyde + NADH + H+ (R06927, EC 1.1.1.1). Catalysed by S-(hydroxymethyl)glutathione dehydrogenase / alcohol dehydrogenase: XOO3647.

Name of this pathway: Degradation of aromatic compounds - Xanthomonas oryzae pv. oryzae MAFF 311018
KEGG pathway xom01220
Class: Pathway map
